Pathway: Biosynthesis of secondary metabolites - Bartonella sp. JB63 (part 1 of 2)
KEGG pathway barj01110
Organism: Bartonella sp. JB63 (Prokaryotes > Bacteria > Alphaproteobacteria > Bartonella)
Genes are placed on KEGG's reference pathway by orthology. The organism may not use every step.
Class: Pathway map

## Riboflavin biosynthesis, plants and bacteria, GTP => riboflavin/FMN/FAD (module M00125, partly present)
(1) GTP <=> 2,5-Diamino-6-(5-phospho-D-ribosylamino)pyrimidin-4(3H)-one. GTP + 4 H2O <=> Formate + 2,5-Diamino-6-(5-phospho-D-ribosylamino)pyrimidin-4(3H)-one + 2 Orthophosphate (R00425, EC 3.5.4.25). Catalysed by 3,4-dihydroxy 2-butanone 4-phosphate synthase / GTP cyclohydrolase II: BJB63x_002810.
(2) 2,5-Diamino-6-(5-phospho-D-ribosylamino)pyrimidin-4(3H)-one <=> 5-Amino-6-(5'-phosphoribosylamino)uracil. 2,5-Diamino-6-(5-phospho-D-ribosylamino)pyrimidin-4(3H)-one + H2O <=> 5-Amino-6-(5'-phosphoribosylamino)uracil + Ammonia (R03459, EC 3.5.4.26). Catalysed by diaminohydroxyphosphoribosylaminopyrimidine deaminase / 5-amino-6-(5-phosphoribosylamino)uracil reductase: BJB63x_006700.
(3) 5-Amino-6-(5'-phosphoribosylamino)uracil <=> 5-Amino-6-(5'-phospho-D-ribitylamino)uracil. 5-Amino-6-(5'-phospho-D-ribitylamino)uracil + NADP+ <=> 5-Amino-6-(5'-phosphoribosylamino)uracil + NADPH + H+ (R03458, EC 1.1.1.193). Catalysed by diaminohydroxyphosphoribosylaminopyrimidine deaminase / 5-amino-6-(5-phosphoribosylamino)uracil reductase: BJB63x_006700.
(4) 5-Amino-6-(5'-phospho-D-ribitylamino)uracil <=> 5-Amino-6-(1-D-ribitylamino)uracil. Reaction R07280. No gene is listed for this step.
(5) New starting compound: D-Ribulose 5-phosphate <=> L-3,4-Dihydroxybutan-2-one 4-phosphate. D-Ribulose 5-phosphate <=> L-3,4-Dihydroxybutan-2-one 4-phosphate + Formate (R07281, EC 4.1.99.12). Catalysed by 3,4-dihydroxy 2-butanone 4-phosphate synthase / GTP cyclohydrolase II: BJB63x_002810.
(6) 5-Amino-6-(1-D-ribitylamino)uracil + L-3,4-Dihydroxybutan-2-one 4-phosphate <=> 6,7-Dimethyl-8-(D-ribityl)lumazine. 5-Amino-6-(1-D-ribitylamino)uracil + L-3,4-Dihydroxybutan-2-one 4-phosphate <=> 6,7-Dimethyl-8-(D-ribityl)lumazine + 2 H2O + Orthophosphate (R04457, EC 2.5.1.78). Catalysed by 6,7-dimethyl-8-ribityllumazine synthase: BJB63x_006680.
(7) 6,7-Dimethyl-8-(D-ribityl)lumazine <=> Riboflavin. 2 6,7-Dimethyl-8-(D-ribityl)lumazine <=> Riboflavin + 5-Amino-6-(1-D-ribitylamino)uracil (R00066, EC 2.5.1.9). Catalysed by riboflavin synthase: BJB63x_006690.
(8) Riboflavin <=> FMN. ATP + Riboflavin <=> ADP + FMN (R00549, EC 2.7.1.26). Catalysed by riboflavin kinase / FMN adenylyltransferase: BJB63x_002970.
(9) FMN <=> FAD. ATP + FMN <=> Diphosphate + FAD (R00161, EC 2.7.7.2). Catalysed by riboflavin kinase / FMN adenylyltransferase: BJB63x_002970.

## Lysine biosynthesis, DAP aminotransferase pathway, aspartate => lysine (module M00527, partly present)
(1) L-Aspartate <=> 4-Phospho-L-aspartate. ATP + L-Aspartate <=> ADP + 4-Phospho-L-aspartate (R00480, EC 2.7.2.4). Catalysed by aspartate kinase: BJB63x_009050.
(2) 4-Phospho-L-aspartate <=> L-Aspartate 4-semialdehyde. L-Aspartate 4-semialdehyde + Orthophosphate + NADP+ <=> 4-Phospho-L-aspartate + NADPH + H+ (R02291, EC 1.2.1.11). Catalysed by aspartate-semialdehyde dehydrogenase: BJB63x_003540.
(3) L-Aspartate 4-semialdehyde <=> (2S,4S)-4-Hydroxy-2,3,4,5-tetrahydrodipicolinate. L-Aspartate 4-semialdehyde + Pyruvate <=> (2S,4S)-4-Hydroxy-2,3,4,5-tetrahydrodipicolinate + H2O (R10147, EC 4.3.3.7). Catalysed by 4-hydroxy-tetrahydrodipicolinate synthase: BJB63x_003620.
(4) (2S,4S)-4-Hydroxy-2,3,4,5-tetrahydrodipicolinate <=> 2,3,4,5-Tetrahydrodipicolinate. 2,3,4,5-Tetrahydrodipicolinate + NAD+ + H2O <=> (2S,4S)-4-Hydroxy-2,3,4,5-tetrahydrodipicolinate + NADH + H+ (R04198, EC 1.17.1.8). Catalysed by 4-hydroxy-tetrahydrodipicolinate reductase: BJB63x_001240. Alternatively: 2,3,4,5-Tetrahydrodipicolinate + NADP+ + H2O <=> (2S,4S)-4-Hydroxy-2,3,4,5-tetrahydrodipicolinate + NADPH + H+ (R04199, EC 1.17.1.8). Catalysed by 4-hydroxy-tetrahydrodipicolinate reductase: BJB63x_001240.
(5) 2,3,4,5-Tetrahydrodipicolinate <=> LL-2,6-Diaminoheptanedioate. Reaction R07613. No gene is listed for this step.
(6) LL-2,6-Diaminoheptanedioate <=> meso-2,6-Diaminoheptanedioate (R02735, EC 5.1.1.7). Catalysed by diaminopimelate epimerase: BJB63x_011930.
(7) meso-2,6-Diaminoheptanedioate <=> L-Lysine. meso-2,6-Diaminoheptanedioate <=> L-Lysine + CO2 (R00451, EC 4.1.1.20). Catalysed by diaminopimelate decarboxylase: BJB63x_011630.

## C5 isoprenoid biosynthesis, non-mevalonate pathway (module M00096, partly present)
(1) D-Glyceraldehyde 3-phosphate + Pyruvate <=> 1-Deoxy-D-xylulose 5-phosphate. Pyruvate + D-Glyceraldehyde 3-phosphate <=> 1-Deoxy-D-xylulose 5-phosphate + CO2 (R05636, EC 2.2.1.7). Catalysed by 1-deoxy-D-xylulose-5-phosphate synthase: BJB63x_002830.
(2) 1-Deoxy-D-xylulose 5-phosphate <=> 2-C-Methyl-D-erythritol 4-phosphate. Reaction R05688. No gene is listed for this step.
(3) 2-C-Methyl-D-erythritol 4-phosphate <=> 4-(Cytidine 5'-diphospho)-2-C-methyl-D-erythritol. 2-C-Methyl-D-erythritol 4-phosphate + CTP <=> 4-(Cytidine 5'-diphospho)-2-C-methyl-D-erythritol + Diphosphate (R05633, EC 2.7.7.60). Catalysed by 2-C-methyl-D-erythritol 4-phosphate cytidylyltransferase / 2-C-methyl-D-erythritol 2,4-cyclodiphosphate synthase: BJB63x_004420.
(4) 4-(Cytidine 5'-diphospho)-2-C-methyl-D-erythritol <=> 2-Phospho-4-(cytidine 5'-diphospho)-2-C-methyl-D-erythritol. 4-(Cytidine 5'-diphospho)-2-C-methyl-D-erythritol + ATP <=> 2-Phospho-4-(cytidine 5'-diphospho)-2-C-methyl-D-erythritol + ADP (R05634, EC 2.7.1.148). Catalysed by 4-diphosphocytidyl-2-C-methyl-D-erythritol kinase: BJB63x_008930.
(5) 2-Phospho-4-(cytidine 5'-diphospho)-2-C-methyl-D-erythritol <=> 2-C-Methyl-D-erythritol 2,4-cyclodiphosphate. 2-Phospho-4-(cytidine 5'-diphospho)-2-C-methyl-D-erythritol <=> 2-C-Methyl-D-erythritol 2,4-cyclodiphosphate + CMP (R05637, EC 4.6.1.12). Catalysed by 2-C-methyl-D-erythritol 4-phosphate cytidylyltransferase / 2-C-methyl-D-erythritol 2,4-cyclodiphosphate synthase: BJB63x_004420.
(6) 2-C-Methyl-D-erythritol 2,4-cyclodiphosphate <=> 1-Hydroxy-2-methyl-2-butenyl 4-diphosphate. 2-C-Methyl-D-erythritol 2,4-cyclodiphosphate + 2 Reduced ferredoxin <=> 1-Hydroxy-2-methyl-2-butenyl 4-diphosphate + H2O + 2 Oxidized ferredoxin (R08689, EC 1.17.7.1). Catalysed by (E)-4-hydroxy-3-methylbut-2-enyl-diphosphate synthase: BJB63x_011020. Alternatively: 1-Hydroxy-2-methyl-2-butenyl 4-diphosphate + H2O + Oxidized flavodoxin <=> 2-C-Methyl-D-erythritol 2,4-cyclodiphosphate + Reduced flavodoxin (R10859, EC 1.17.7.3). Catalysed by (E)-4-hydroxy-3-methylbut-2-enyl-diphosphate synthase: BJB63x_011020.
(7) 1-Hydroxy-2-methyl-2-butenyl 4-diphosphate <=> Isopentenyl diphosphate. 1-Hydroxy-2-methyl-2-butenyl 4-diphosphate + 2 Reduced ferredoxin + 2 H+ <=> Isopentenyl diphosphate + 2 Oxidized ferredoxin + H2O (R05884, EC 1.17.7.4). Catalysed by 4-hydroxy-3-methylbut-2-en-1-yl diphosphate reductase: BJB63x_002160.
(8) Isopentenyl diphosphate <=> Dimethylallyl diphosphate. Reaction R01123. No gene is listed for this step.

## Valine/isoleucine biosynthesis, pyruvate => valine / 2-oxobutanoate => isoleucine (module M00019, partly present)
(1) Pyruvate <=> (S)-2-Acetolactate. Reaction R00226. No gene is listed for this step.
(2) (S)-2-Acetolactate <=> 3-Hydroxy-3-methyl-2-oxobutanoic acid (R05071, EC 1.1.1.86). Catalysed by ketol-acid reductoisomerase: BJB63x_004250.
(3) 3-Hydroxy-3-methyl-2-oxobutanoic acid <=> (R)-2,3-Dihydroxy-3-methylbutanoate. (R)-2,3-Dihydroxy-3-methylbutanoate + NADP+ <=> 3-Hydroxy-3-methyl-2-oxobutanoic acid + NADPH + H+ (R04440, EC 1.1.1.86). Catalysed by ketol-acid reductoisomerase: BJB63x_004250.
Alternative to steps 2-3: (S)-2-Acetolactate => (R)-2,3-Dihydroxy-3-methylbutanoate. (R)-2,3-Dihydroxy-3-methylbutanoate + NADP+ <=> (S)-2-Acetolactate + NADPH + H+ (R04439, EC 1.1.1.86). Catalysed by ketol-acid reductoisomerase: BJB63x_004250.
(4) (R)-2,3-Dihydroxy-3-methylbutanoate <=> 3-Methyl-2-oxobutanoic acid. Reaction R04441. No gene is listed for this step.
(5) 3-Methyl-2-oxobutanoic acid <=> L-Valine. L-Valine + 2-Oxoglutarate <=> 3-Methyl-2-oxobutanoic acid + L-Glutamate (R01214, EC 2.6.1.42). Catalysed by branched-chain amino acid aminotransferase: BJB63x_005080.
(6) New starting compound: 2-Oxobutanoate <=> (S)-2-Aceto-2-hydroxybutanoate. Reaction R08648. No gene is listed for this step.
(7) (S)-2-Aceto-2-hydroxybutanoate <=> (R)-3-Hydroxy-3-methyl-2-oxopentanoate (R05069, EC 1.1.1.86). Catalysed by ketol-acid reductoisomerase: BJB63x_004250.
(8) (R)-3-Hydroxy-3-methyl-2-oxopentanoate <=> (R)-2,3-Dihydroxy-3-methylpentanoate. (R)-2,3-Dihydroxy-3-methylpentanoate + NADP+ <=> (R)-3-Hydroxy-3-methyl-2-oxopentanoate + NADPH + H+ (R05068, EC 1.1.1.86). Catalysed by ketol-acid reductoisomerase: BJB63x_004250.
(9) (R)-2,3-Dihydroxy-3-methylpentanoate <=> (S)-3-Methyl-2-oxopentanoic acid. Reaction R05070. No gene is listed for this step.
(10) (S)-3-Methyl-2-oxopentanoic acid <=> L-Isoleucine. L-Isoleucine + 2-Oxoglutarate <=> (S)-3-Methyl-2-oxopentanoic acid + L-Glutamate (R02199, EC 2.6.1.42). Catalysed by branched-chain amino acid aminotransferase: BJB63x_005080.

## Ubiquinone biosynthesis, prokaryotes, chorismate (+ polyprenyl-PP) => ubiquinol (module M00117, partly present)
(1) Chorismate <=> 4-Hydroxybenzoate. Reaction R01302. No gene is listed for this step.
(2) 4-Hydroxybenzoate + all-trans-Polyprenyl diphosphate <=> 4-Hydroxy-3-polyprenylbenzoate. all-trans-Polyprenyl diphosphate + 4-Hydroxybenzoate <=> 4-Hydroxy-3-polyprenylbenzoate + Diphosphate (R05000, EC 2.5.1.39). Catalysed by 4-hydroxybenzoate polyprenyltransferase: BJB63x_002770.
(3) 4-Hydroxy-3-polyprenylbenzoate <=> 2-Polyprenylphenol. Reaction R04985. No gene is listed for this step.
(4) 2-Polyprenylphenol <=> 2-Polyprenyl-6-hydroxyphenol. Reaction R08768. No gene is listed for this step.
(5) 2-Polyprenyl-6-hydroxyphenol <=> 2-Polyprenyl-6-methoxyphenol. 2-Polyprenyl-6-hydroxyphenol + S-Adenosyl-L-methionine <=> 2-Polyprenyl-6-methoxyphenol + S-Adenosyl-L-homocysteine (R08769, EC 2.1.1.222). Catalysed by 2-polyprenyl-6-hydroxyphenyl methylase / 3-demethylubiquinone-9 3-methyltransferase: BJB63x_009040.
(6) 2-Polyprenyl-6-methoxyphenol <=> 2-Methoxy-6-all-trans-polyprenyl-1,4-benzoquinol. 2-Polyprenyl-6-methoxyphenol + Oxygen <=> 2-Methoxy-6-all-trans-polyprenyl-1,4-benzoquinol + H2O (R12658, EC 1.14.13.-). Catalysed by 2-octaprenyl-6-methoxyphenol hydroxylase: BJB63x_006100, BJB63x_011260.
(7) 2-Methoxy-6-all-trans-polyprenyl-1,4-benzoquinol <=> 5-Methoxy-2-methyl-3-(all-trans-polyprenyl)benzene-1,4-diol. S-Adenosyl-L-methionine + 2-Methoxy-6-all-trans-polyprenyl-1,4-benzoquinol <=> S-Adenosyl-L-homocysteine + 5-Methoxy-2-methyl-3-(all-trans-polyprenyl)benzene-1,4-diol (R09737, EC 2.1.1.201). Catalysed by demethylmenaquinone methyltransferase / 2-methoxy-6-polyprenyl-1,4-benzoquinol methylase: BJB63x_012370.
(8) 5-Methoxy-2-methyl-3-(all-trans-polyprenyl)benzene-1,4-diol <=> 3-Demethylubiquinol. Reaction R12067. No gene is listed for this step.
(9) 3-Demethylubiquinol <=> Ubiquinol. S-Adenosyl-L-methionine + 3-Demethylubiquinol <=> S-Adenosyl-L-homocysteine + Ubiquinol (R12657, EC 2.1.1.64). Catalysed by 2-polyprenyl-6-hydroxyphenyl methylase / 3-demethylubiquinone-9 3-methyltransferase: BJB63x_009040.

## Ornithine-ammonia cycle (module M00978, partly present)
(1) Ammonia <=> L-Glutamine. ATP + L-Glutamate + Ammonia <=> ADP + Orthophosphate + L-Glutamine (R00253, EC 6.3.1.2). Catalysed by glutamine synthetase: BJB63x_001040, BJB63x_004920.
(2) L-Glutamine <=> Carbamoyl phosphate. 2 ATP + L-Glutamine + HCO3- + H2O <=> 2 ADP + Orthophosphate + L-Glutamate + Carbamoyl phosphate (R00575, EC 6.3.5.5). Catalysed by carbamoyl-phosphate synthase large subunit: BJB63x_002060; carbamoyl-phosphate synthase small subunit: BJB63x_002070.
(3) Carbamoyl phosphate <=> L-Citrulline. Carbamoyl phosphate + L-Ornithine <=> Orthophosphate + L-Citrulline (R01398, EC 2.1.3.3). Catalysed by ornithine carbamoyltransferase: BJB63x_013000.
(4) L-Citrulline <=> N-(L-Arginino)succinate. ATP + L-Citrulline + L-Aspartate <=> AMP + Diphosphate + N-(L-Arginino)succinate (R01954, EC 6.3.4.5). Catalysed by argininosuccinate synthase: BJB63x_012210.
(5) N-(L-Arginino)succinate <=> L-Arginine. N-(L-Arginino)succinate <=> Fumarate + L-Arginine (R01086, EC 4.3.2.1). Catalysed by argininosuccinate lyase: BJB63x_011610.
(6) L-Arginine <=> CO2 + Ammonia. Reaction R13308. No gene is listed for this step.

## Glyoxylate cycle (module M00012, partly present)
(1) Acetyl-CoA + Oxaloacetate <=> Citrate. Citrate + CoA <=> Acetyl-CoA + H2O + Oxaloacetate (R00351, EC 2.3.3.1). Catalysed by citrate synthase: BJB63x_007100.
(2) Citrate <=> cis-Aconitate. Citrate <=> cis-Aconitate + H2O (R01325, EC 4.2.1.3). Catalysed by aconitate hydratase A / 2-methylisocitrate dehydratase: BJB63x_013080.
(3) cis-Aconitate <=> Isocitrate. Isocitrate <=> cis-Aconitate + H2O (R01900, EC 4.2.1.3). Catalysed by aconitate hydratase A / 2-methylisocitrate dehydratase: BJB63x_013080.
(4) Isocitrate <=> Glyoxylate. Reaction R00479. No gene is listed for this step.
(5) Acetyl-CoA + Glyoxylate => (S)-Malate. Reaction R00472 or R00473 then R10612. No gene is listed for this step.
(6) (S)-Malate <=> Oxaloacetate. (S)-Malate + NAD+ <=> Oxaloacetate + NADH + H+ (R00342, EC 1.1.1.37). Catalysed by malate dehydrogenase: BJB63x_011900.

## Pantothenate biosynthesis, valine/L-aspartate => pantothenate (module M00119, partly present)
(1) L-Valine <=> 3-Methyl-2-oxobutanoic acid. Reaction R01214 (BJB63x_005080), as in step 5 of module M00019.
(2) 3-Methyl-2-oxobutanoic acid <=> 2-Dehydropantoate. 5,10-Methylenetetrahydrofolate + 3-Methyl-2-oxobutanoic acid + H2O <=> Tetrahydrofolate + 2-Dehydropantoate (R01226, EC 2.1.2.11). Catalysed by 3-methyl-2-oxobutanoate hydroxymethyltransferase: BJB63x_003750.
(3) 2-Dehydropantoate <=> (R)-Pantoate. Reaction R02472. No gene is listed for this step.
(4) New starting compound: L-Aspartate <=> beta-Alanine. Reaction R00489. No gene is listed for this step.
(5) (R)-Pantoate + beta-Alanine <=> Pantothenate. ATP + (R)-Pantoate + beta-Alanine <=> AMP + Diphosphate + Pantothenate (R02473, EC 6.3.2.1). Catalysed by pantoate--beta-alanine ligase: BJB63x_003740.

## C10-C20 isoprenoid biosynthesis, bacteria (module M00364, partly present)
(1) Dimethylallyl diphosphate + Isopentenyl diphosphate <=> Geranyl diphosphate. Dimethylallyl diphosphate + Isopentenyl diphosphate <=> Diphosphate + Geranyl diphosphate (R01658, EC 2.5.1.1). Catalysed by farnesyl diphosphate synthase: BJB63x_011010.
(2) Geranyl diphosphate + Isopentenyl diphosphate <=> trans,trans-Farnesyl diphosphate. Geranyl diphosphate + Isopentenyl diphosphate <=> Diphosphate + trans,trans-Farnesyl diphosphate (R02003, EC 2.5.1.10). Catalysed by farnesyl diphosphate synthase: BJB63x_011010.
(3) trans,trans-Farnesyl diphosphate + Isopentenyl diphosphate <=> Geranylgeranyl diphosphate. Reaction R02061. No gene is listed for this step.

## Further reactions
L-Glutamate <=> L-Glutamyl-tRNA(Glu). tRNA(Glu) + L-Glutamate + ATP <=> L-Glutamyl-tRNA(Glu) + Diphosphate + AMP (R05578, EC 6.1.1.17). Catalysed by glutamyl-tRNA synthetase: BJB63x_007010, BJB63x_007090.
Glycine <=> L-Serine. 5,10-Methylenetetrahydrofolate + Glycine + H2O <=> Tetrahydrofolate + L-Serine (R00945, EC 2.1.2.1). Catalysed by glycine hydroxymethyltransferase: BJB63x_006720.
Glycine <=> Ammonia. Glycine + Tetrahydrofolate + NAD+ <=> 5,10-Methylenetetrahydrofolate + Ammonia + CO2 + NADH + H+ (R01221, EC 1.4.1.27). Catalysed by glycine cleavage system P protein (glycine dehydrogenase): BJB63x_003590; dihydrolipoyl dehydrogenase: BJB63x_004380, BJB63x_011850; glycine cleavage system T protein (aminomethyltransferase): BJB63x_003570; glycine cleavage system H protein: BJB63x_003580.
Demethylmenaquinol <=> Menaquinol. Demethylmenaquinol + S-Adenosyl-L-methionine <=> Menaquinol + S-Adenosyl-L-homocysteine (R09736, EC 2.1.1.163). Catalysed by demethylmenaquinone methyltransferase / 2-methoxy-6-polyprenyl-1,4-benzoquinol methylase: BJB63x_012370.
Anthraniloyl-CoA <=> 2-Methylquinolin-4-ol. Anthraniloyl-CoA + 2 Malonyl-CoA <=> 2-Methylquinolin-4-ol + 3 CO2 + 3 CoA (R12049, EC 2.3.1.-). Catalysed by acyl carrier protein: BJB63x_003980.
L-Methionine <=> S-Adenosyl-L-methionine. Orthophosphate + Diphosphate + S-Adenosyl-L-methionine <=> ATP + L-Methionine + H2O (R00177, EC 2.5.1.6). Catalysed by S-adenosylmethionine synthetase: BJB63x_000320.
Shikimate 3-phosphate <=> 5-O-(1-Carboxyvinyl)-3-phosphoshikimate. Phosphoenolpyruvate + Shikimate 3-phosphate <=> Orthophosphate + 5-O-(1-Carboxyvinyl)-3-phosphoshikimate (R03460, EC 2.5.1.19). Catalysed by 3-phosphoshikimate 1-carboxyvinyltransferase: BJB63x_012890.
Phenylpyruvate <=> L-Phenylalanine. L-Phenylalanine + 2-Oxoglutarate <=> Phenylpyruvate + L-Glutamate (R00694, EC 2.6.1.1). Catalysed by aspartate aminotransferase: BJB63x_002040.
L-Glutamate + L-Cysteine => gamma-L-Glutamyl-L-cysteine. ATP + L-Glutamate + L-Cysteine <=> ADP + Orthophosphate + gamma-L-Glutamyl-L-cysteine (R00894, EC 6.3.2.2). Catalysed by glutamate---cysteine ligase: BJB63x_001120.
trans,trans-Farnesyl diphosphate <=> all-trans-Octaprenyl diphosphate. trans,trans-Farnesyl diphosphate + 5 Isopentenyl diphosphate <=> all-trans-Octaprenyl diphosphate + 5 Diphosphate (R09248, EC 2.5.1.90). Catalysed by octaprenyl-diphosphate synthase: BJB63x_008970.
Acyl-carrier protein + Malonyl-CoA <=> Malonyl-[acyl-carrier protein]. Malonyl-CoA + Acyl-carrier protein <=> CoA + Malonyl-[acyl-carrier protein] (R01626, EC 2.3.1.39). Catalysed by [acyl-carrier-protein] S-malonyltransferase: BJB63x_003960.
Acetyl-CoA <=> Malonyl-CoA. ATP + Acetyl-CoA + HCO3- <=> ADP + Orthophosphate + Malonyl-CoA (R00742, EC 6.4.1.2). Catalysed by acetyl-CoA carboxylase, biotin carboxylase subunit: BJB63x_006500; acetyl-CoA carboxylase carboxyl transferase subunit alpha: BJB63x_011780; acetyl-CoA carboxylase carboxyl transferase subunit beta: BJB63x_012330; acetyl-CoA carboxylase biotin carboxyl carrier protein: BJB63x_006510.
Acetaldehyde <=> Acetate. Acetaldehyde + NAD+ + H2O <=> Acetate + NADH + H+ (R00710, EC 1.2.1.3). Catalysed by aldehyde dehydrogenase (NAD+): BJB63x_000990.
Malonyl-CoA <=> Dodecanoyl-[acyl-carrier protein]. Malonyl-CoA + Acetyl-CoA <=> Dodecanoyl-[acyl-carrier protein] (R11671). Catalysed by 3-oxoacyl-[acyl-carrier protein] reductase: BJB63x_003970; enoyl-[acyl-carrier protein] reductase I: BJB63x_000090, BJB63x_002800; [acyl-carrier-protein] S-malonyltransferase: BJB63x_003960.
L-Aspartate <=> Oxaloacetate. L-Aspartate + 2-Oxoglutarate <=> Oxaloacetate + L-Glutamate (R00355, EC 2.6.1.1). Catalysed by aspartate aminotransferase: BJB63x_002040.
